One subsystem of AGORA2 Bacillus mycoides AH621, a genome-scale metabolic model of Bacillus mycoides AH621, version 2.01: 20 reactions and 15 genes.

1. 8-amino-7-oxononanoate synthase, EC 2.3.1.47
   L-alanine + H+ + Pimeloyl-CoA ⇌ 8-Amino-7-oxononanoate + CO2 + CoA  (cytosol)

2. adenosylmethionine-8-amino-7-oxononanoate transaminase, EC 2.6.1.62
   8-Amino-7-oxononanoate + S-Adenosyl-L-methionine ⇌ S-Adenosyl-4-methylthio-2-oxobutanoate + 7,8-Diaminononanoate  (cytosol)
   Genes: 526972.3.2437.peg or 526972.3.4905.peg

3. dethiobiotin synthase, EC 6.3.3.3
   ATP + CO2 + 7,8-Diaminononanoate → ADP + Dethiobiotin + 3 H+ + phosphate  (cytosol)
   Genes: 526972.3.4906.peg

4. Biotin synthase, EC 2.8.1.6
   S-Adenosyl-L-methionine + Dethiobiotin + Sulfur → Biotin + 5-Deoxyadenosine + H+ + L-methionine  (cytosol)
   Genes: 526972.3.4910.peg

5. Biotin-amide amidohydrolase
   Biotin amide + H2O ⇌ Biotin + Ammonium  (cytosol)
   Genes: WP_002012655.1 or BCERE0007_RS10345 or BCERE0007_RS02195 or WP_033715615.1

6. Biotin-[Acetyl Coenzyme A-Carboxylase] Ligase, EC 6.2.1.11, 6.3.4.10, 6.3.4.11, 6.3.4.15, 6.3.4.9
   ATP + Biotin + H+ → Biotinyl-5-AMP + Diphosphate  (cytosol)
   Genes: WP_002012875.1 or WP_002017008.1

7. biotin-[acetyl-CoA-carboxylase] ligase, irreversible, EC 6.2.1.11, 6.3.4.9, 6.3.4.10, 6.3.4.11, 6.3.4.15
   Biotinyl-5-AMP + Diphosphate → ATP + Biotin + H+  (cytosol)
   Genes: WP_002017008.1 or WP_002012875.1

8. Holocarboxylase Synthestase (Biotin Protein Ligase)
   Apocarboxylase (Lys residue) + Biotinyl-5-AMP → AMP + Holocarboxylase (biotin covalent bound to Lys residue of apoC) + H+  (cytosol)
   Genes: WP_002017008.1 or WP_002012875.1

9. biotin-carboxyl-carrier-protein:carbon-dioxide ligase (ADP-forming)
   Holocarboxylase (biotin covalent bound to Lys residue of apoC) + ATP + Bicarbonate → ADP + Carboxybiotin-carboxyl-carrier protein + H+ + phosphate  (cytosol)
   Genes: (BCERE0007_RS19330 and BCERE0007_RS07355 and unknown gene and BCERE0007_RS19335) or WP_033715571.1

10. Biotinidase (Biotin), EC 3.5.1.12
   Biocytin + H2O → Biotin + L-lysine  (cytosol)
   Genes: WP_002012655.1 or BCERE0007_RS10345 or WP_033715615.1 or BCERE0007_RS02195

11. Malonyl-CoA methyltransferase BioC, EC 2.1.1.197
   S-Adenosyl-L-methionine + Malonyl-CoA → S-Adenosyl-L-homocysteine + Malonyl-CoA methyl ester  (cytosol)

12. Malonyl-CoA condensation catalyzed by FabH
   H+ + Malonyl-[acyl-carrier protein] + Malonyl-CoA methyl ester → 3-ketoglutaryl-ACP methyl ester + CO2 + CoA  (cytosol)

13. 3-ketoacyl-ACP-reductase (FabG)
   3-ketoglutaryl-ACP methyl ester + H+ + NADPH → 3-hydroxyglutaryl-ACP methyl ester + NADP+  (cytosol)

14. 3-hydroxyacyl-ACP-dehydratase (FabZ)
   3-hydroxyglutaryl-ACP methyl ester → Enoylglutaryl-ACP methyl ester + H2O  (cytosol)

15. Enoyl-ACP-reductase (FabI)
   Enoylglutaryl-ACP methyl ester + H+ + NADPH → Glutaryl-ACP methyl ester + NADP+  (cytosol)

16. Glutaryl-ACP condensation catalyzed by FabB or FabF
   Glutaryl-ACP methyl ester + H+ + Malonyl-[acyl-carrier protein] → 3-ketopimeloyl-ACP methyl ester + acyl carrier protein + CO2  (cytosol)

17. 3-ketoacyl-ACP-reductase (FabG)
   3-ketopimeloyl-ACP methyl ester + H+ + NADPH → 3-hydroxypimeloyl-ACP methyl ester + NADP+  (cytosol)

18. 3-hydroxyacyl-ACP-dehydratase (FabZ)
   3-hydroxypimeloyl-ACP methyl ester → Enoylpimeloyl-ACP methyl ester + H2O  (cytosol)

19. Enoyl-ACP-reductase (FabI)
   Enoylpimeloyl-ACP methyl ester + H+ + NADPH → NADP+ + Pimeloyl-ACP methyl ester  (cytosol)

20. Cleavage of ester from pimeloyl-ACP methyl ester (BioH), EC 3.1.1.85
   H2O + Pimeloyl-ACP methyl ester → H+ + methanol + Pimeloyl-ACP  (cytosol)
   Genes: 526972.3.4908_4.peg

Genes: 526972.3.2437.peg, 526972.3.4905.peg, WP_002012655.1, BCERE0007_RS10345, BCERE0007_RS02195, WP_033715615.1, WP_002012875.1, WP_002017008.1, BCERE0007_RS19330, BCERE0007_RS07355, BCERE0007_RS19335, WP_033715571.1, 526972.3.4910.peg, 526972.3.4906.peg, 526972.3.4908_4.peg

Subsystem: Biotin metabolism